tarmodelspmobe2 (hongzhonglu/AlphaGEM): SLIME reaction (part 2 of 2)
Organism: an organism or community that the file does not name
188 reactions.

97. triglyceride (1-16:1, 2-16:1, 3-18:1) [endoplasmic reticulum membrane] SLIME rxn (r_4032)
   triglyceride (1-16:1, 2-16:1, 3-18:1) [erm] => 0.829342 triglyceride backbone [erm] + 0.508826 C16:1 chain [cytosol] + 0.282467 C18:1 chain [cytosol]
   Note: pseudo-reaction part of the SLIMEr formalism (PR #112); units in mg/gDWh

98. triglyceride (1-16:1, 2-18:1, 3-18:1) [endoplasmic reticulum membrane] SLIME rxn (r_4033)
   triglyceride (1-16:1, 2-18:1, 3-18:1) [erm] => 0.857395 triglyceride backbone [erm] + 0.254413 C16:1 chain [cytosol] + 0.564934 C18:1 chain [cytosol]
   Note: pseudo-reaction part of the SLIMEr formalism (PR #112); units in mg/gDWh

99. triglyceride (1-18:0, 2-16:1, 3-18:1) [endoplasmic reticulum membrane] SLIME rxn (r_4034)
   triglyceride (1-18:0, 2-16:1, 3-18:1) [erm] => 0.859411 triglyceride backbone [erm] + 0.254413 C16:1 chain [cytosol] + 0.284483 C18:0 chain [cytosol] + 0.282467 C18:1 chain [cytosol]
   Note: pseudo-reaction part of the SLIMEr formalism (PR #112); units in mg/gDWh

100. triglyceride (1-18:0, 2-18:1, 3-18:1) [endoplasmic reticulum membrane] SLIME rxn (r_4035)
   triglyceride (1-18:0, 2-18:1, 3-18:1) [erm] => 0.887465 triglyceride backbone [erm] + 0.284483 C18:0 chain [cytosol] + 0.564934 C18:1 chain [cytosol]
   Note: pseudo-reaction part of the SLIMEr formalism (PR #112); units in mg/gDWh

101. triglyceride (1-18:1, 2-16:1, 3-18:1) [endoplasmic reticulum membrane] SLIME rxn (r_4036)
   triglyceride (1-18:1, 2-16:1, 3-18:1) [erm] => 0.857395 triglyceride backbone [erm] + 0.254413 C16:1 chain [cytosol] + 0.564934 C18:1 chain [cytosol]
   Note: pseudo-reaction part of the SLIMEr formalism (PR #112); units in mg/gDWh

102. triglyceride (1-18:1, 2-18:1, 3-18:1) [endoplasmic reticulum membrane] SLIME rxn (r_4037)
   triglyceride (1-18:1, 2-18:1, 3-18:1) [erm] => 0.885449 triglyceride backbone [erm] + 0.8474 C18:1 chain [cytosol]
   Note: pseudo-reaction part of the SLIMEr formalism (PR #112); units in mg/gDWh

103. ceramide-1 (C24) [Golgi] SLIME rxn (r_4066)
   ceramide-1 (C24) [Golgi apparatus] => 0.652142 ceramide backbone [Golgi apparatus] + 0.284483 C18:0 chain [cytosol] + 0.368644 C24:0 chain [cytosol]
   Note: pseudo-reaction part of the SLIMEr formalism (PR #112); units in mg/gDWh

104. ceramide-1 (C26) [Golgi] SLIME rxn (r_4067)
   ceramide-1 (C26) [Golgi apparatus] => 0.680196 ceramide backbone [Golgi apparatus] + 0.284483 C18:0 chain [cytosol] + 0.396698 C26:0 chain [cytosol]
   Note: pseudo-reaction part of the SLIMEr formalism (PR #112); units in mg/gDWh

105. ceramide-2 (C24) [Golgi] SLIME rxn (r_4068)
   ceramide-2 (C24) [Golgi apparatus] => 0.668141 ceramide backbone [Golgi apparatus] + 0.284483 C18:0 chain [cytosol] + 0.368644 C24:0 chain [cytosol]
   Note: pseudo-reaction part of the SLIMEr formalism (PR #112); units in mg/gDWh

106. ceramide-2 (C26) [Golgi] SLIME rxn (r_4069)
   ceramide-2 (C26) [Golgi apparatus] => 0.696195 ceramide backbone [Golgi apparatus] + 0.284483 C18:0 chain [cytosol] + 0.396698 C26:0 chain [cytosol]
   Note: pseudo-reaction part of the SLIMEr formalism (PR #112); units in mg/gDWh

107. ceramide-2' (C24) [Golgi] SLIME rxn (r_4070)
   ceramide-2' (C24) [Golgi apparatus] => 0.668141 ceramide backbone [Golgi apparatus] + 0.284483 C18:0 chain [cytosol] + 0.368644 C24:0 chain [cytosol]
   Note: pseudo-reaction part of the SLIMEr formalism (PR #112); units in mg/gDWh

108. ceramide-2' (C26) [Golgi] SLIME rxn (r_4071)
   ceramide-2' (C26) [Golgi apparatus] => 0.696195 ceramide backbone [Golgi apparatus] + 0.284483 C18:0 chain [cytosol] + 0.396698 C26:0 chain [cytosol]
   Note: pseudo-reaction part of the SLIMEr formalism (PR #112); units in mg/gDWh

109. ceramide-3 (C24) [Golgi] SLIME rxn (r_4072)
   ceramide-3 (C24) [Golgi apparatus] => 0.684141 ceramide backbone [Golgi apparatus] + 0.284483 C18:0 chain [cytosol] + 0.368644 C24:0 chain [cytosol]
   Note: pseudo-reaction part of the SLIMEr formalism (PR #112); units in mg/gDWh

110. ceramide-3 (C26) [Golgi] SLIME rxn (r_4073)
   ceramide-3 (C26) [Golgi apparatus] => 0.712194 ceramide backbone [Golgi apparatus] + 0.284483 C18:0 chain [cytosol] + 0.396698 C26:0 chain [cytosol]
   Note: pseudo-reaction part of the SLIMEr formalism (PR #112); units in mg/gDWh

111. ceramide-4 (C24) [Golgi] SLIME rxn (r_4074)
   ceramide-4 (C24) [Golgi apparatus] => 0.70014 ceramide backbone [Golgi apparatus] + 0.284483 C18:0 chain [cytosol] + 0.368644 C24:0 chain [cytosol]
   Note: pseudo-reaction part of the SLIMEr formalism (PR #112); units in mg/gDWh

112. ceramide-4 (C26) [Golgi] SLIME rxn (r_4075)
   ceramide-4 (C26) [Golgi apparatus] => 0.728194 ceramide backbone [Golgi apparatus] + 0.284483 C18:0 chain [cytosol] + 0.396698 C26:0 chain [cytosol]
   Note: pseudo-reaction part of the SLIMEr formalism (PR #112); units in mg/gDWh

113. phytosphingosine [endoplasmic reticulum] SLIME rxn (r_4076)
   phytosphingosine [er] => 0.317513 long-chain base backbone [er] + 0.284483 C18:0 chain [cytosol]
   Note: pseudo-reaction part of the SLIMEr formalism (PR #112); units in mg/gDWh

114. phytosphingosine 1-phosphate [endoplasmic reticulum] SLIME rxn (r_4077)
   phytosphingosine 1-phosphate [er] => 0.397493 long-chain base phosphate backbone [er] + 0.284483 C18:0 chain [cytosol]
   Note: pseudo-reaction part of the SLIMEr formalism (PR #112); units in mg/gDWh

115. sphinganine [endoplasmic reticulum] SLIME rxn (r_4078)
   sphinganine [er] => 0.302521 long-chain base backbone [er] + 0.284483 C18:0 chain [cytosol]
   Note: pseudo-reaction part of the SLIMEr formalism (PR #112); units in mg/gDWh

116. sphinganine 1-phosphate [endoplasmic reticulum] SLIME rxn (r_4079)
   sphinganine 1-phosphate [er] => 0.380485 long-chain base phosphate backbone [er] + 0.284483 C18:0 chain [cytosol]
   Note: pseudo-reaction part of the SLIMEr formalism (PR #112); units in mg/gDWh

117. phosphatidate (1-16:0, 2-16:1) [endoplasmic reticulum membrane] SLIME rxn (r_4080)
   phosphatidate (1-16:0, 2-16:1) [erm] => 0.64487 phosphatidate backbone [erm] + 0.256429 C16:0 chain [cytosol] + 0.254413 C16:1 chain [cytosol]
   Note: pseudo-reaction part of the SLIMEr formalism (PR #112); units in mg/gDWh

118. phosphatidate (1-16:0, 2-18:1) [endoplasmic reticulum membrane] SLIME rxn (r_4081)
   phosphatidate (1-16:0, 2-18:1) [erm] => 0.67494 phosphatidate backbone [erm] + 0.256429 C16:0 chain [cytosol] + 0.282467 C18:1 chain [cytosol]
   Note: pseudo-reaction part of the SLIMEr formalism (PR #112); units in mg/gDWh

119. phosphatidate (1-16:1, 2-16:1) [endoplasmic reticulum membrane] SLIME rxn (r_4082)
   phosphatidate (1-16:1, 2-16:1) [erm] => 0.64487 phosphatidate backbone [erm] + 0.508826 C16:1 chain [cytosol]
   Note: pseudo-reaction part of the SLIMEr formalism (PR #112); units in mg/gDWh

120. phosphatidate (1-16:1, 2-18:1) [endoplasmic reticulum membrane] SLIME rxn (r_4083)
   phosphatidate (1-16:1, 2-18:1) [erm] => 0.672924 phosphatidate backbone [erm] + 0.254413 C16:1 chain [cytosol] + 0.282467 C18:1 chain [cytosol]
   Note: pseudo-reaction part of the SLIMEr formalism (PR #112); units in mg/gDWh

121. phosphatidate (1-18:0, 2-16:1) [endoplasmic reticulum membrane] SLIME rxn (r_4084)
   phosphatidate (1-18:0, 2-16:1) [erm] => 0.67494 phosphatidate backbone [erm] + 0.254413 C16:1 chain [cytosol] + 0.284483 C18:0 chain [cytosol]
   Note: pseudo-reaction part of the SLIMEr formalism (PR #112); units in mg/gDWh

122. phosphatidate (1-18:0, 2-18:1) [endoplasmic reticulum membrane] SLIME rxn (r_4085)
   phosphatidate (1-18:0, 2-18:1) [erm] => 0.702993 phosphatidate backbone [erm] + 0.284483 C18:0 chain [cytosol] + 0.282467 C18:1 chain [cytosol]
   Note: pseudo-reaction part of the SLIMEr formalism (PR #112); units in mg/gDWh

123. phosphatidate (1-18:1, 2-16:1) [endoplasmic reticulum membrane] SLIME rxn (r_4086)
   phosphatidate (1-18:1, 2-16:1) [erm] => 0.672924 phosphatidate backbone [erm] + 0.254413 C16:1 chain [cytosol] + 0.282467 C18:1 chain [cytosol]
   Note: pseudo-reaction part of the SLIMEr formalism (PR #112); units in mg/gDWh

124. phosphatidate (1-18:1, 2-18:1) [endoplasmic reticulum membrane] SLIME rxn (r_4087)
   phosphatidate (1-18:1, 2-18:1) [erm] => 0.700978 phosphatidate backbone [erm] + 0.564934 C18:1 chain [cytosol]
   Note: pseudo-reaction part of the SLIMEr formalism (PR #112); units in mg/gDWh

125. diglyceride (1-16:0, 2-16:1) [endoplasmic reticulum membrane] SLIME rxn (r_4088)
   diglyceride (1-16:0, 2-16:1) [erm] => 0.568922 diglyceride backbone [erm] + 0.256429 C16:0 chain [cytosol] + 0.254413 C16:1 chain [cytosol]
   Note: pseudo-reaction part of the SLIMEr formalism (PR #112); units in mg/gDWh

126. diglyceride (1-16:0, 2-18:1) [endoplasmic reticulum membrane] SLIME rxn (r_4089)
   diglyceride (1-16:0, 2-18:1) [erm] => 0.59496 diglyceride backbone [erm] + 0.256429 C16:0 chain [cytosol] + 0.282467 C18:1 chain [cytosol]
   Note: pseudo-reaction part of the SLIMEr formalism (PR #112); units in mg/gDWh

127. diglyceride (1-16:1, 2-16:1) [endoplasmic reticulum membrane] SLIME rxn (r_4090)
   diglyceride (1-16:1, 2-16:1) [erm] => 0.56489 diglyceride backbone [erm] + 0.508826 C16:1 chain [cytosol]
   Note: pseudo-reaction part of the SLIMEr formalism (PR #112); units in mg/gDWh

128. diglyceride (1-16:1, 2-18:1) [endoplasmic reticulum membrane] SLIME rxn (r_4091)
   diglyceride (1-16:1, 2-18:1) [erm] => 0.592944 diglyceride backbone [erm] + 0.254413 C16:1 chain [cytosol] + 0.282467 C18:1 chain [cytosol]
   Note: pseudo-reaction part of the SLIMEr formalism (PR #112); units in mg/gDWh

129. diglyceride (1-18:0, 2-16:1) [endoplasmic reticulum membrane] SLIME rxn (r_4092)
   diglyceride (1-18:0, 2-16:1) [erm] => 0.59496 diglyceride backbone [erm] + 0.254413 C16:1 chain [cytosol] + 0.284483 C18:0 chain [cytosol]
   Note: pseudo-reaction part of the SLIMEr formalism (PR #112); units in mg/gDWh

130. diglyceride (1-18:0, 2-18:1) [endoplasmic reticulum membrane] SLIME rxn (r_4093)
   diglyceride (1-18:0, 2-18:1) [erm] => 0.623014 diglyceride backbone [erm] + 0.284483 C18:0 chain [cytosol] + 0.282467 C18:1 chain [cytosol]
   Note: pseudo-reaction part of the SLIMEr formalism (PR #112); units in mg/gDWh

131. diglyceride (1-18:1, 2-16:1) [endoplasmic reticulum membrane] SLIME rxn (r_4094)
   diglyceride (1-18:1, 2-16:1) [erm] => 0.592944 diglyceride backbone [erm] + 0.254413 C16:1 chain [cytosol] + 0.282467 C18:1 chain [cytosol]
   Note: pseudo-reaction part of the SLIMEr formalism (PR #112); units in mg/gDWh

132. diglyceride (1-18:1, 2-18:1) [endoplasmic reticulum membrane] SLIME rxn (r_4095)
   diglyceride (1-18:1, 2-18:1) [erm] => 0.620998 diglyceride backbone [erm] + 0.564934 C18:1 chain [cytosol]
   Note: pseudo-reaction part of the SLIMEr formalism (PR #112); units in mg/gDWh

133. sn-2-acyl-1-lysophosphatidylinositol (16:1) [endoplasmic reticulum membrane] SLIME rxn (r_4096)
   sn-2-acyl-1-lysophosphatidylinositol (16:1) [erm] => 0.564567 sn-2-acyl-1-lysophosphatidylinositol backbone [erm] + 0.254413 C16:1 chain [cytosol]
   Note: pseudo-reaction part of the SLIMEr formalism (PR #112); units in mg/gDWh

134. sn-2-acyl-1-lysophosphatidylinositol (18:1) [endoplasmic reticulum membrane] SLIME rxn (r_4097)
   sn-2-acyl-1-lysophosphatidylinositol (18:1) [erm] => 0.592621 sn-2-acyl-1-lysophosphatidylinositol backbone [erm] + 0.282467 C18:1 chain [cytosol]
   Note: pseudo-reaction part of the SLIMEr formalism (PR #112); units in mg/gDWh

135. phosphatidylglycerol (1-16:0, 2-16:1) [mitochondrial membrane] SLIME rxn (r_4098)
   phosphatidylglycerol (1-16:0, 2-16:1) [mitochondrial membrane] => 0.720965 phosphatidylglycerol backbone [mitochondrial membrane] + 0.256429 C16:0 chain [cytosol] + 0.254413 C16:1 chain [cytosol]
   Note: pseudo-reaction part of the SLIMEr formalism (PR #112); units in mg/gDWh

136. phosphatidylglycerol (1-16:1, 2-16:1) [mitochondrial membrane] SLIME rxn (r_4099)
   phosphatidylglycerol (1-16:1, 2-16:1) [mitochondrial membrane] => 0.71895 phosphatidylglycerol backbone [mitochondrial membrane] + 0.508826 C16:1 chain [cytosol]
   Note: pseudo-reaction part of the SLIMEr formalism (PR #112); units in mg/gDWh

137. phosphatidylglycerol (1-18:0, 2-16:1) [mitochondrial membrane] SLIME rxn (r_4100)
   phosphatidylglycerol (1-18:0, 2-16:1) [mitochondrial membrane] => 0.749019 phosphatidylglycerol backbone [mitochondrial membrane] + 0.254413 C16:1 chain [cytosol] + 0.284483 C18:0 chain [cytosol]
   Note: pseudo-reaction part of the SLIMEr formalism (PR #112); units in mg/gDWh

138. phosphatidylglycerol (1-18:1, 2-16:1) [mitochondrial membrane] SLIME rxn (r_4101)
   phosphatidylglycerol (1-18:1, 2-16:1) [mitochondrial membrane] => 0.747003 phosphatidylglycerol backbone [mitochondrial membrane] + 0.254413 C16:1 chain [cytosol] + 0.282467 C18:1 chain [cytosol]
   Note: pseudo-reaction part of the SLIMEr formalism (PR #112); units in mg/gDWh

139. phosphatidylglycerol (1-16:0, 2-18:1) [mitochondrial membrane] SLIME rxn (r_4102)
   phosphatidylglycerol (1-16:0, 2-18:1) [mitochondrial membrane] => 0.749019 phosphatidylglycerol backbone [mitochondrial membrane] + 0.256429 C16:0 chain [cytosol] + 0.282467 C18:1 chain [cytosol]
   Note: pseudo-reaction part of the SLIMEr formalism (PR #112); units in mg/gDWh

140. phosphatidylglycerol (1-16:1, 2-18:1) [mitochondrial membrane] SLIME rxn (r_4103)
   phosphatidylglycerol (1-16:1, 2-18:1) [mitochondrial membrane] => 0.747003 phosphatidylglycerol backbone [mitochondrial membrane] + 0.254413 C16:1 chain [cytosol] + 0.282467 C18:1 chain [cytosol]
   Note: pseudo-reaction part of the SLIMEr formalism (PR #112); units in mg/gDWh

141. cardiolipin (1-16:0, 2-16:1, 3-16:0, 4-16:1) [mitochondrial membrane] SLIME rxn (r_4104)
   cardiolipin (1-16:0, 2-16:1, 3-16:0, 4-16:1) [mitochondrial membrane] => 1.35185 cardiolipin backbone [mitochondrial membrane] + 0.512858 C16:0 chain [cytosol] + 0.508826 C16:1 chain [cytosol]
   Note: pseudo-reaction part of the SLIMEr formalism (PR #112); units in mg/gDWh

142. cardiolipin (1-16:0, 2-16:1, 3-16:1, 4-16:1) [mitochondrial membrane] SLIME rxn (r_4105)
   cardiolipin (1-16:0, 2-16:1, 3-16:1, 4-16:1) [mitochondrial membrane] => 1.34782 cardiolipin backbone [mitochondrial membrane] + 0.256429 C16:0 chain [cytosol] + 0.763239 C16:1 chain [cytosol]
   Note: pseudo-reaction part of the SLIMEr formalism (PR #112); units in mg/gDWh

143. cardiolipin (1-16:0, 2-16:1, 3-18:0, 4-16:1) [mitochondrial membrane] SLIME rxn (r_4106)
   cardiolipin (1-16:0, 2-16:1, 3-18:0, 4-16:1) [mitochondrial membrane] => 1.37991 cardiolipin backbone [mitochondrial membrane] + 0.256429 C16:0 chain [cytosol] + 0.508826 C16:1 chain [cytosol] + 0.284483 C18:0 chain [cytosol]
   Note: pseudo-reaction part of the SLIMEr formalism (PR #112); units in mg/gDWh

144. cardiolipin (1-16:0, 2-16:1, 3-18:1, 4-16:1) [mitochondrial membrane] SLIME rxn (r_4107)
   cardiolipin (1-16:0, 2-16:1, 3-18:1, 4-16:1) [mitochondrial membrane] => 1.37587 cardiolipin backbone [mitochondrial membrane] + 0.256429 C16:0 chain [cytosol] + 0.508826 C16:1 chain [cytosol] + 0.282467 C18:1 chain [cytosol]
   Note: pseudo-reaction part of the SLIMEr formalism (PR #112); units in mg/gDWh

145. cardiolipin (1-16:0, 2-16:1, 3-16:0, 4-18:1) [mitochondrial membrane] SLIME rxn (r_4108)
   cardiolipin (1-16:0, 2-16:1, 3-16:0, 4-18:1) [mitochondrial membrane] => 1.37991 cardiolipin backbone [mitochondrial membrane] + 0.512858 C16:0 chain [cytosol] + 0.254413 C16:1 chain [cytosol] + 0.282467 C18:1 chain [cytosol]
   Note: pseudo-reaction part of the SLIMEr formalism (PR #112); units in mg/gDWh

146. cardiolipin (1-16:0, 2-16:1, 3-16:1, 4-18:1) [mitochondrial membrane] SLIME rxn (r_4109)
   cardiolipin (1-16:0, 2-16:1, 3-16:1, 4-18:1) [mitochondrial membrane] => 1.37587 cardiolipin backbone [mitochondrial membrane] + 0.256429 C16:0 chain [cytosol] + 0.508826 C16:1 chain [cytosol] + 0.282467 C18:1 chain [cytosol]
   Note: pseudo-reaction part of the SLIMEr formalism (PR #112); units in mg/gDWh

147. cardiolipin (1-16:1, 2-16:1, 3-16:0, 4-16:1) [mitochondrial membrane] SLIME rxn (r_4110)
   cardiolipin (1-16:1, 2-16:1, 3-16:0, 4-16:1) [mitochondrial membrane] => 1.34984 cardiolipin backbone [mitochondrial membrane] + 0.256429 C16:0 chain [cytosol] + 0.763239 C16:1 chain [cytosol]
   Note: pseudo-reaction part of the SLIMEr formalism (PR #112); units in mg/gDWh

148. cardiolipin (1-16:1, 2-16:1, 3-16:1, 4-16:1) [mitochondrial membrane] SLIME rxn (r_4111)
   cardiolipin (1-16:1, 2-16:1, 3-16:1, 4-16:1) [mitochondrial membrane] => 1.3458 cardiolipin backbone [mitochondrial membrane] + 1.01765 C16:1 chain [cytosol]
   Note: pseudo-reaction part of the SLIMEr formalism (PR #112); units in mg/gDWh

149. cardiolipin (1-16:1, 2-16:1, 3-18:0, 4-16:1) [mitochondrial membrane] SLIME rxn (r_4112)
   cardiolipin (1-16:1, 2-16:1, 3-18:0, 4-16:1) [mitochondrial membrane] => 1.37789 cardiolipin backbone [mitochondrial membrane] + 0.763239 C16:1 chain [cytosol] + 0.284483 C18:0 chain [cytosol]
   Note: pseudo-reaction part of the SLIMEr formalism (PR #112); units in mg/gDWh

150. cardiolipin (1-16:1, 2-16:1, 3-18:1, 4-16:1) [mitochondrial membrane] SLIME rxn (r_4113)
   cardiolipin (1-16:1, 2-16:1, 3-18:1, 4-16:1) [mitochondrial membrane] => 1.37386 cardiolipin backbone [mitochondrial membrane] + 0.763239 C16:1 chain [cytosol] + 0.282467 C18:1 chain [cytosol]
   Note: pseudo-reaction part of the SLIMEr formalism (PR #112); units in mg/gDWh

151. cardiolipin (1-16:1, 2-16:1, 3-16:0, 4-18:1) [mitochondrial membrane] SLIME rxn (r_4114)
   cardiolipin (1-16:1, 2-16:1, 3-16:0, 4-18:1) [mitochondrial membrane] => 1.37789 cardiolipin backbone [mitochondrial membrane] + 0.256429 C16:0 chain [cytosol] + 0.508826 C16:1 chain [cytosol] + 0.282467 C18:1 chain [cytosol]
   Note: pseudo-reaction part of the SLIMEr formalism (PR #112); units in mg/gDWh

152. cardiolipin (1-16:1, 2-16:1, 3-16:1, 4-18:1) [mitochondrial membrane] SLIME rxn (r_4115)
   cardiolipin (1-16:1, 2-16:1, 3-16:1, 4-18:1) [mitochondrial membrane] => 1.37386 cardiolipin backbone [mitochondrial membrane] + 0.763239 C16:1 chain [cytosol] + 0.282467 C18:1 chain [cytosol]
   Note: pseudo-reaction part of the SLIMEr formalism (PR #112); units in mg/gDWh

153. cardiolipin (1-18:0, 2-16:1, 3-16:0, 4-16:1) [mitochondrial membrane] SLIME rxn (r_4116)
   cardiolipin (1-18:0, 2-16:1, 3-16:0, 4-16:1) [mitochondrial membrane] => 1.37991 cardiolipin backbone [mitochondrial membrane] + 0.256429 C16:0 chain [cytosol] + 0.508826 C16:1 chain [cytosol] + 0.284483 C18:0 chain [cytosol]
   Note: pseudo-reaction part of the SLIMEr formalism (PR #112); units in mg/gDWh

154. cardiolipin (1-18:0, 2-16:1, 3-16:1, 4-16:1) [mitochondrial membrane] SLIME rxn (r_4117)
   cardiolipin (1-18:0, 2-16:1, 3-16:1, 4-16:1) [mitochondrial membrane] => 1.37587 cardiolipin backbone [mitochondrial membrane] + 0.763239 C16:1 chain [cytosol] + 0.284483 C18:0 chain [cytosol]
   Note: pseudo-reaction part of the SLIMEr formalism (PR #112); units in mg/gDWh

155. cardiolipin (1-18:0, 2-16:1, 3-18:0, 4-16:1) [mitochondrial membrane] SLIME rxn (r_4118)
   cardiolipin (1-18:0, 2-16:1, 3-18:0, 4-16:1) [mitochondrial membrane] => 1.40796 cardiolipin backbone [mitochondrial membrane] + 0.508826 C16:1 chain [cytosol] + 0.568965 C18:0 chain [cytosol]
   Note: pseudo-reaction part of the SLIMEr formalism (PR #112); units in mg/gDWh

156. cardiolipin (1-18:0, 2-16:1, 3-18:1, 4-16:1) [mitochondrial membrane] SLIME rxn (r_4119)
   cardiolipin (1-18:0, 2-16:1, 3-18:1, 4-16:1) [mitochondrial membrane] => 1.40393 cardiolipin backbone [mitochondrial membrane] + 0.508826 C16:1 chain [cytosol] + 0.284483 C18:0 chain [cytosol] + 0.282467 C18:1 chain [cytosol]
   Note: pseudo-reaction part of the SLIMEr formalism (PR #112); units in mg/gDWh

157. cardiolipin (1-18:0, 2-16:1, 3-16:0, 4-18:1) [mitochondrial membrane] SLIME rxn (r_4120)
   cardiolipin (1-18:0, 2-16:1, 3-16:0, 4-18:1) [mitochondrial membrane] => 1.40796 cardiolipin backbone [mitochondrial membrane] + 0.256429 C16:0 chain [cytosol] + 0.254413 C16:1 chain [cytosol] + 0.284483 C18:0 chain [cytosol] + 0.282467 C18:1 chain [cytosol]
   Note: pseudo-reaction part of the SLIMEr formalism (PR #112); units in mg/gDWh

158. cardiolipin (1-18:0, 2-16:1, 3-16:1, 4-18:1) [mitochondrial membrane] SLIME rxn (r_4121)
   cardiolipin (1-18:0, 2-16:1, 3-16:1, 4-18:1) [mitochondrial membrane] => 1.40393 cardiolipin backbone [mitochondrial membrane] + 0.508826 C16:1 chain [cytosol] + 0.284483 C18:0 chain [cytosol] + 0.282467 C18:1 chain [cytosol]
   Note: pseudo-reaction part of the SLIMEr formalism (PR #112); units in mg/gDWh

159. cardiolipin (1-18:1, 2-16:1, 3-16:0, 4-16:1) [mitochondrial membrane] SLIME rxn (r_4122)
   cardiolipin (1-18:1, 2-16:1, 3-16:0, 4-16:1) [mitochondrial membrane] => 1.37789 cardiolipin backbone [mitochondrial membrane] + 0.256429 C16:0 chain [cytosol] + 0.508826 C16:1 chain [cytosol] + 0.282467 C18:1 chain [cytosol]
   Note: pseudo-reaction part of the SLIMEr formalism (PR #112); units in mg/gDWh

160. cardiolipin (1-18:1, 2-16:1, 3-16:1, 4-16:1) [mitochondrial membrane] SLIME rxn (r_4123)
   cardiolipin (1-18:1, 2-16:1, 3-16:1, 4-16:1) [mitochondrial membrane] => 1.37386 cardiolipin backbone [mitochondrial membrane] + 0.763239 C16:1 chain [cytosol] + 0.282467 C18:1 chain [cytosol]
   Note: pseudo-reaction part of the SLIMEr formalism (PR #112); units in mg/gDWh

161. cardiolipin (1-18:1, 2-16:1, 3-18:0, 4-16:1) [mitochondrial membrane] SLIME rxn (r_4124)
   cardiolipin (1-18:1, 2-16:1, 3-18:0, 4-16:1) [mitochondrial membrane] => 1.40594 cardiolipin backbone [mitochondrial membrane] + 0.508826 C16:1 chain [cytosol] + 0.284483 C18:0 chain [cytosol] + 0.282467 C18:1 chain [cytosol]
   Note: pseudo-reaction part of the SLIMEr formalism (PR #112); units in mg/gDWh

162. cardiolipin (1-18:1, 2-16:1, 3-18:1, 4-16:1) [mitochondrial membrane] SLIME rxn (r_4125)
   cardiolipin (1-18:1, 2-16:1, 3-18:1, 4-16:1) [mitochondrial membrane] => 1.40191 cardiolipin backbone [mitochondrial membrane] + 0.508826 C16:1 chain [cytosol] + 0.564934 C18:1 chain [cytosol]
   Note: pseudo-reaction part of the SLIMEr formalism (PR #112); units in mg/gDWh

163. cardiolipin (1-18:1, 2-16:1, 3-16:0, 4-18:1) [mitochondrial membrane] SLIME rxn (r_4126)
   cardiolipin (1-18:1, 2-16:1, 3-16:0, 4-18:1) [mitochondrial membrane] => 1.40594 cardiolipin backbone [mitochondrial membrane] + 0.256429 C16:0 chain [cytosol] + 0.254413 C16:1 chain [cytosol] + 0.564934 C18:1 chain [cytosol]
   Note: pseudo-reaction part of the SLIMEr formalism (PR #112); units in mg/gDWh

164. cardiolipin (1-18:1, 2-16:1, 3-16:1, 4-18:1) [mitochondrial membrane] SLIME rxn (r_4127)
   cardiolipin (1-18:1, 2-16:1, 3-16:1, 4-18:1) [mitochondrial membrane] => 1.40191 cardiolipin backbone [mitochondrial membrane] + 0.508826 C16:1 chain [cytosol] + 0.564934 C18:1 chain [cytosol]
   Note: pseudo-reaction part of the SLIMEr formalism (PR #112); units in mg/gDWh

165. cardiolipin (1-16:0, 2-18:1, 3-16:0, 4-16:1) [mitochondrial membrane] SLIME rxn (r_4128)
   cardiolipin (1-16:0, 2-18:1, 3-16:0, 4-16:1) [mitochondrial membrane] => 1.37991 cardiolipin backbone [mitochondrial membrane] + 0.512858 C16:0 chain [cytosol] + 0.254413 C16:1 chain [cytosol] + 0.282467 C18:1 chain [cytosol]
   Note: pseudo-reaction part of the SLIMEr formalism (PR #112); units in mg/gDWh

166. cardiolipin (1-16:0, 2-18:1, 3-16:1, 4-16:1) [mitochondrial membrane] SLIME rxn (r_4129)
   cardiolipin (1-16:0, 2-18:1, 3-16:1, 4-16:1) [mitochondrial membrane] => 1.37587 cardiolipin backbone [mitochondrial membrane] + 0.256429 C16:0 chain [cytosol] + 0.508826 C16:1 chain [cytosol] + 0.282467 C18:1 chain [cytosol]
   Note: pseudo-reaction part of the SLIMEr formalism (PR #112); units in mg/gDWh

167. cardiolipin (1-16:0, 2-18:1, 3-18:0, 4-16:1) [mitochondrial membrane] SLIME rxn (r_4130)
   cardiolipin (1-16:0, 2-18:1, 3-18:0, 4-16:1) [mitochondrial membrane] => 1.40796 cardiolipin backbone [mitochondrial membrane] + 0.256429 C16:0 chain [cytosol] + 0.254413 C16:1 chain [cytosol] + 0.284483 C18:0 chain [cytosol] + 0.282467 C18:1 chain [cytosol]
   Note: pseudo-reaction part of the SLIMEr formalism (PR #112); units in mg/gDWh

168. cardiolipin (1-16:0, 2-18:1, 3-18:1, 4-16:1) [mitochondrial membrane] SLIME rxn (r_4131)
   cardiolipin (1-16:0, 2-18:1, 3-18:1, 4-16:1) [mitochondrial membrane] => 1.40393 cardiolipin backbone [mitochondrial membrane] + 0.256429 C16:0 chain [cytosol] + 0.254413 C16:1 chain [cytosol] + 0.564934 C18:1 chain [cytosol]
   Note: pseudo-reaction part of the SLIMEr formalism (PR #112); units in mg/gDWh

169. cardiolipin (1-16:0, 2-18:1, 3-16:0, 4-18:1) [mitochondrial membrane] SLIME rxn (r_4132)
   cardiolipin (1-16:0, 2-18:1, 3-16:0, 4-18:1) [mitochondrial membrane] => 1.40796 cardiolipin backbone [mitochondrial membrane] + 0.512858 C16:0 chain [cytosol] + 0.564934 C18:1 chain [cytosol]
   Note: pseudo-reaction part of the SLIMEr formalism (PR #112); units in mg/gDWh

170. cardiolipin (1-16:0, 2-18:1, 3-16:1, 4-18:1) [mitochondrial membrane] SLIME rxn (r_4133)
   cardiolipin (1-16:0, 2-18:1, 3-16:1, 4-18:1) [mitochondrial membrane] => 1.40393 cardiolipin backbone [mitochondrial membrane] + 0.256429 C16:0 chain [cytosol] + 0.254413 C16:1 chain [cytosol] + 0.564934 C18:1 chain [cytosol]
   Note: pseudo-reaction part of the SLIMEr formalism (PR #112); units in mg/gDWh

171. cardiolipin (1-16:1, 2-18:1, 3-16:0, 4-16:1) [mitochondrial membrane] SLIME rxn (r_4134)
   cardiolipin (1-16:1, 2-18:1, 3-16:0, 4-16:1) [mitochondrial membrane] => 1.37789 cardiolipin backbone [mitochondrial membrane] + 0.256429 C16:0 chain [cytosol] + 0.508826 C16:1 chain [cytosol] + 0.282467 C18:1 chain [cytosol]
   Note: pseudo-reaction part of the SLIMEr formalism (PR #112); units in mg/gDWh

172. cardiolipin (1-16:1, 2-18:1, 3-16:1, 4-16:1) [mitochondrial membrane] SLIME rxn (r_4135)
   cardiolipin (1-16:1, 2-18:1, 3-16:1, 4-16:1) [mitochondrial membrane] => 1.37386 cardiolipin backbone [mitochondrial membrane] + 0.763239 C16:1 chain [cytosol] + 0.282467 C18:1 chain [cytosol]
   Note: pseudo-reaction part of the SLIMEr formalism (PR #112); units in mg/gDWh

173. cardiolipin (1-16:1, 2-18:1, 3-18:0, 4-16:1) [mitochondrial membrane] SLIME rxn (r_4136)
   cardiolipin (1-16:1, 2-18:1, 3-18:0, 4-16:1) [mitochondrial membrane] => 1.40594 cardiolipin backbone [mitochondrial membrane] + 0.508826 C16:1 chain [cytosol] + 0.284483 C18:0 chain [cytosol] + 0.282467 C18:1 chain [cytosol]
   Note: pseudo-reaction part of the SLIMEr formalism (PR #112); units in mg/gDWh

174. cardiolipin (1-16:1, 2-18:1, 3-18:1, 4-16:1) [mitochondrial membrane] SLIME rxn (r_4137)
   cardiolipin (1-16:1, 2-18:1, 3-18:1, 4-16:1) [mitochondrial membrane] => 1.40191 cardiolipin backbone [mitochondrial membrane] + 0.508826 C16:1 chain [cytosol] + 0.564934 C18:1 chain [cytosol]
   Note: pseudo-reaction part of the SLIMEr formalism (PR #112); units in mg/gDWh

175. cardiolipin (1-16:1, 2-18:1, 3-16:0, 4-18:1) [mitochondrial membrane] SLIME rxn (r_4138)
   cardiolipin (1-16:1, 2-18:1, 3-16:0, 4-18:1) [mitochondrial membrane] => 1.40594 cardiolipin backbone [mitochondrial membrane] + 0.256429 C16:0 chain [cytosol] + 0.254413 C16:1 chain [cytosol] + 0.564934 C18:1 chain [cytosol]
   Note: pseudo-reaction part of the SLIMEr formalism (PR #112); units in mg/gDWh

176. cardiolipin (1-16:1, 2-18:1, 3-16:1, 4-18:1) [mitochondrial membrane] SLIME rxn (r_4139)
   cardiolipin (1-16:1, 2-18:1, 3-16:1, 4-18:1) [mitochondrial membrane] => 1.40191 cardiolipin backbone [mitochondrial membrane] + 0.508826 C16:1 chain [cytosol] + 0.564934 C18:1 chain [cytosol]
   Note: pseudo-reaction part of the SLIMEr formalism (PR #112); units in mg/gDWh

177. cardiolipin (1-18:1, 2-18:1, 3-16:0, 4-16:1) [mitochondrial membrane] SLIME rxn (r_4140)
   cardiolipin (1-18:1, 2-18:1, 3-16:0, 4-16:1) [mitochondrial membrane] => 1.40594 cardiolipin backbone [mitochondrial membrane] + 0.256429 C16:0 chain [cytosol] + 0.254413 C16:1 chain [cytosol] + 0.564934 C18:1 chain [cytosol]
   Note: pseudo-reaction part of the SLIMEr formalism (PR #112); units in mg/gDWh

178. cardiolipin (1-18:1, 2-18:1, 3-16:1, 4-16:1) [mitochondrial membrane] SLIME rxn (r_4141)
   cardiolipin (1-18:1, 2-18:1, 3-16:1, 4-16:1) [mitochondrial membrane] => 1.40191 cardiolipin backbone [mitochondrial membrane] + 0.508826 C16:1 chain [cytosol] + 0.564934 C18:1 chain [cytosol]
   Note: pseudo-reaction part of the SLIMEr formalism (PR #112); units in mg/gDWh

179. cardiolipin (1-18:1, 2-18:1, 3-18:0, 4-16:1) [mitochondrial membrane] SLIME rxn (r_4142)
   cardiolipin (1-18:1, 2-18:1, 3-18:0, 4-16:1) [mitochondrial membrane] => 1.434 cardiolipin backbone [mitochondrial membrane] + 0.254413 C16:1 chain [cytosol] + 0.284483 C18:0 chain [cytosol] + 0.564934 C18:1 chain [cytosol]
   Note: pseudo-reaction part of the SLIMEr formalism (PR #112); units in mg/gDWh

180. cardiolipin (1-18:1, 2-18:1, 3-18:1, 4-16:1) [mitochondrial membrane] SLIME rxn (r_4143)
   cardiolipin (1-18:1, 2-18:1, 3-18:1, 4-16:1) [mitochondrial membrane] => 1.42997 cardiolipin backbone [mitochondrial membrane] + 0.254413 C16:1 chain [cytosol] + 0.8474 C18:1 chain [cytosol]
   Note: pseudo-reaction part of the SLIMEr formalism (PR #112); units in mg/gDWh

181. cardiolipin (1-18:1, 2-18:1, 3-16:0, 4-18:1) [mitochondrial membrane] SLIME rxn (r_4144)
   cardiolipin (1-18:1, 2-18:1, 3-16:0, 4-18:1) [mitochondrial membrane] => 1.434 cardiolipin backbone [mitochondrial membrane] + 0.256429 C16:0 chain [cytosol] + 0.8474 C18:1 chain [cytosol]
   Note: pseudo-reaction part of the SLIMEr formalism (PR #112); units in mg/gDWh

182. cardiolipin (1-18:1, 2-18:1, 3-16:1, 4-18:1) [mitochondrial membrane] SLIME rxn (r_4145)
   cardiolipin (1-18:1, 2-18:1, 3-16:1, 4-18:1) [mitochondrial membrane] => 1.42997 cardiolipin backbone [mitochondrial membrane] + 0.254413 C16:1 chain [cytosol] + 0.8474 C18:1 chain [cytosol]
   Note: pseudo-reaction part of the SLIMEr formalism (PR #112); units in mg/gDWh

183. cardiolipin (1-16:0, 2-16:1, 3-18:1, 4-18:1) [mitochondrial membrane] SLIME rxn (r_4146)
   cardiolipin (1-16:0, 2-16:1, 3-18:1, 4-18:1) [mitochondrial membrane] => 1.40393 cardiolipin backbone [mitochondrial membrane] + 0.256429 C16:0 chain [cytosol] + 0.254413 C16:1 chain [cytosol] + 0.564934 C18:1 chain [cytosol]
   Note: pseudo-reaction part of the SLIMEr formalism (PR #112); units in mg/gDWh

184. cardiolipin (1-16:1, 2-16:1, 3-18:1, 4-18:1) [mitochondrial membrane] SLIME rxn (r_4147)
   cardiolipin (1-16:1, 2-16:1, 3-18:1, 4-18:1) [mitochondrial membrane] => 1.40191 cardiolipin backbone [mitochondrial membrane] + 0.508826 C16:1 chain [cytosol] + 0.564934 C18:1 chain [cytosol]
   Note: pseudo-reaction part of the SLIMEr formalism (PR #112); units in mg/gDWh

185. cardiolipin (1-18:0, 2-16:1, 3-18:1, 4-18:1) [mitochondrial membrane] SLIME rxn (r_4148)
   cardiolipin (1-18:0, 2-16:1, 3-18:1, 4-18:1) [mitochondrial membrane] => 1.43198 cardiolipin backbone [mitochondrial membrane] + 0.254413 C16:1 chain [cytosol] + 0.284483 C18:0 chain [cytosol] + 0.564934 C18:1 chain [cytosol]
   Note: pseudo-reaction part of the SLIMEr formalism (PR #112); units in mg/gDWh

186. cardiolipin (1-18:1, 2-16:1, 3-18:1, 4-18:1) [mitochondrial membrane] SLIME rxn (r_4149)
   cardiolipin (1-18:1, 2-16:1, 3-18:1, 4-18:1) [mitochondrial membrane] => 1.42997 cardiolipin backbone [mitochondrial membrane] + 0.254413 C16:1 chain [cytosol] + 0.8474 C18:1 chain [cytosol]
   Note: pseudo-reaction part of the SLIMEr formalism (PR #112); units in mg/gDWh

187. cardiolipin (1-16:0, 2-18:1, 3-18:1, 4-18:1) [mitochondrial membrane] SLIME rxn (r_4150)
   cardiolipin (1-16:0, 2-18:1, 3-18:1, 4-18:1) [mitochondrial membrane] => 1.43198 cardiolipin backbone [mitochondrial membrane] + 0.256429 C16:0 chain [cytosol] + 0.8474 C18:1 chain [cytosol]
   Note: pseudo-reaction part of the SLIMEr formalism (PR #112); units in mg/gDWh

188. cardiolipin (1-16:1, 2-18:1, 3-18:1, 4-18:1) [mitochondrial membrane] SLIME rxn (r_4151)
   cardiolipin (1-16:1, 2-18:1, 3-18:1, 4-18:1) [mitochondrial membrane] => 1.42997 cardiolipin backbone [mitochondrial membrane] + 0.254413 C16:1 chain [cytosol] + 0.8474 C18:1 chain [cytosol]
   Note: pseudo-reaction part of the SLIMEr formalism (PR #112); units in mg/gDWh